Metabolism of xenobiotics by cytochrome P450 in Streptococcus pyogenes HKU QMH11M0907901
Subsystem of 1048264.3 (emmamglass/PATHGENN), a genome-scale metabolic model of Streptococcus pyogenes HKU QMH11M0907901. It holds 20 reactions and 4 genes.
The model file names no subsystems; reactions are grouped by the subsystem or pathway that their identifiers have in BiGG, VMH, KEGG or MetaCyc, so a group may be only a fragment of its pathway.
Identifiers like std:SPPN_10495 are KEGG genes, often of other species, which seem to stand in for this genome's matching genes.

- NADH + Chloral hydrate + H+ <-> Trichloroethanol + H2O + NAD in the cytosol. Trichloroethanol:NAD+ oxidoreductase (EC 1.1.1.1), encoded by std:SPPN_10495 or spyh:L897_00370.
- 2,3-Epoxyaflatoxin B1 + GSH <-> Aflatoxin B1exo-8,9-epoxide-GSH in the cytosol. glutathione-S-transferase (EC 2.5.1.18), encoded by spg:SpyM3_0631 or sar:SAR0971.
- 2,2-Dichlorooxirane + GSH <-> 2-(S-Glutathionyl)acetyl chloride + Cl- + H+ in the cytosol. 1,1-Dichloroethylene-Epoxide:Glutathione S-(Chloroepoxyethyl)Transferase [2-(S-Glutathionyl)Acetyl-Chloride-Forming] (EC 2.5.1.18), encoded by spg:SpyM3_0631 or sar:SAR0971.
- TCE + GSH <-> DCVG + H+ + Cl- in the cytosol. Trichloroethene:Glutathione S-(1,2-Dichlorovinyl)Transferase (EC 2.5.1.18), encoded by spg:SpyM3_0631 or sar:SAR0971.
- GSH + 2-(S-Glutathionyl)acetyl chloride <-> 2-(S-Glutathionyl)acetyl glutathione + H+ + Cl- in the cytosol. 2-(S-Glutathionyl)Acetyl-Chloride:Glutathione 2-(S-Glutathionyl)Acetyltransferase (EC 2.5.1.18), encoded by spg:SpyM3_0631 or sar:SAR0971.
- Chloroacetyl chloride + GSH <-> S-(2-Chloroacetyl)glutathione + H+ + Cl- in the cytosol. Chloroacetyl-Chloride:Glutathione S-Chloroacetyltransferase (EC 2.5.1.18), encoded by spg:SpyM3_0631 or sar:SAR0971.
- 1-Nitronaphthalene-5,6-oxide + GSH <-> 1-Nitro-5-hydroxy-6-glutathionyl-5,6-dihydronaphthalene in the cytosol. 1-Nitro-5-Hydroxy-6-Glutathionyl-5,6-Dihydronaphthalene Glutathione-Lyase (Epoxide-Forming) (EC 2.5.1.18), encoded by spg:SpyM3_0631 or sar:SAR0971.
- 1-Nitronaphthalene-7,8-oxide + GSH <-> 1-Nitro-7-hydroxy-8-glutathionyl-7,8-dihydronaphthalene in the cytosol. 1-Nitro-7-Hydroxy-8-Glutathionyl-7,8-Dihydronaphthalene Glutathione-Lyase (Epoxide-Forming) (EC 2.5.1.18), encoded by spg:SpyM3_0631 or sar:SAR0971.
- Bromobenzene-2,3-oxide + GSH <-> 2,3-Dihydro-2-S-glutathionyl-3-hydroxy bromobenzene in the cytosol. 2,3-Dihydro-2-S-Glutathionyl-3-Hydroxy Bromobenzene Glutathione-Lyase (Epoxide-Forming) (EC 2.5.1.18), encoded by spg:SpyM3_0631 or sar:SAR0971.
- Benzo[a]pyrene-cis-7,8-dihydrodiol + GSH <-> 7,8-Dihydro-7-hydroxy-8-S-glutathionyl-benzo[a]pyrene + H2O in the cytosol. 7,8-dihydro-7-hydroxy-8-S-glutathionyl-benzo[a]pyrene hydrolase (EC 2.5.1.18), encoded by spg:SpyM3_0631 or sar:SAR0971.
- (1S,2R)-Naphthalene epoxide + GSH <-> (1S)-Hydroxy-(2S)-glutathionyl-1,2-dihydronaphthalene in the cytosol. (1S)-Hydroxy-(2S)-Glutathionyl-1,2-Dihydronaphthalene Glutathione-Lyase (Epoxide-Forming) (EC 2.5.1.18), encoded by spg:SpyM3_0631 or sar:SAR0971.
- 2,2-Dichloroacetaldehyde + GSH <-> S-(2,2-Dichloro-1-hydroxy)ethyl glutathione in the cytosol. S-(2,2-Dichloro-1-Hydroxy)Ethyl-Glutathione 2,2-Dichloroacetaldehyde-Lyase (Glutathione-Forming) (EC 2.5.1.18), encoded by spg:SpyM3_0631 or sar:SAR0971.
- Benzo[a]pyrene-4,5-oxide + GSH <-> 4,5-Dihydro-4-hydroxy-5-S-glutathionyl-benzo[a]pyrene in the cytosol. 4,5-Dihydro-4-Hydroxy-5-S-Glutathionyl-Benzo[A]Pyrene Glutathione-Lyase (Epoxide-Forming) (EC 2.5.1.18), encoded by spg:SpyM3_0631 or sar:SAR0971.
- 2-Bromoacetaldehyde + GSH <-> HBr + S-(Formylmethyl)glutathione + H+ in the cytosol. 2-Bromoacetaldehyde:Glutathione S-(Formylmethyl)Transferase (EC 2.5.1.18), encoded by spg:SpyM3_0631 or sar:SAR0971.
- 1,2-Dibromoethane + GSH <-> Glutathione episulfonium ion + H+ + 2 HBr in the cytosol. 1,2-Dibromoethane:Glutathione Ethylenetransferase (EC 2.5.1.18), encoded by spg:SpyM3_0631 or sar:SAR0971.
- GSH + (1S,2R)-Naphthalene epoxide <-> (1R)-Glutathionyl-(2R)-hydroxy-1,2-dihydronaphthalene in the cytosol. (1R)-Glutathionyl-(2R)-Hydroxy-1,2-Dihydronaphthalene Glutathione-Lyase (Epoxide-Forming) (EC 2.5.1.18), encoded by spg:SpyM3_0631 or sar:SAR0971.
- Bromobenzene-3,4-oxide + GSH <-> 3,4-Dihydro-3-hydroxy-4-S-glutathionyl bromobenzene in the cytosol. 3,4-Dihydro-3-Hydroxy-4-S-Glutathionyl Bromobenzene Glutathione-Lyase (Epoxide-Forming) (EC 2.5.1.18), encoded by spg:SpyM3_0631 or sar:SAR0971.
- GSH + 1-Nitronaphthalene-5,6-oxide <-> 1-Nitro-5-glutathionyl-6-hydroxy-5,6-dihydronaphthalene in the cytosol. 1-Nitro-5-Glutathionyl-6-Hydroxy-5,6-Dihydronaphthalene Glutathione-Lyase (Epoxide-Forming) (EC 2.5.1.18), encoded by spg:SpyM3_0631 or sar:SAR0971.
- (1R,2S)-Naphthalene epoxide + GSH <-> (1R)-Hydroxy-(2R)-glutathionyl-1,2-dihydronaphthalene in the cytosol. (1R)-Hydroxy-(2R)-Glutathionyl-1,2-Dihydronaphthalene Glutathione-Lyase (Epoxide-Forming) (EC 2.5.1.18), encoded by spg:SpyM3_0631 or sar:SAR0971.
- GSH + 1-Nitronaphthalene-7,8-oxide <-> 1-Nitro-7-glutathionyl-8-hydroxy-7,8-dihydronaphthalene in the cytosol. 1-Nitro-7-Glutathionyl-8-Hydroxy-7,8-Dihydronaphthalene Glutathione-Lyase (Epoxide-Forming) (EC 2.5.1.18), encoded by spg:SpyM3_0631 or sar:SAR0971.